One subsystem of Microcystis_aeruginosa_NIES-843_net_KBase_model (jackmeersman/ComputationalBiologyResearch), a genome-scale metabolic model of Microcystis aeruginosa: 11 reactions and 9 genes.
The model file names no subsystems; reactions are grouped by the subsystem or pathway that their identifiers have in BiGG, VMH, KEGG or MetaCyc, so a group may be only a fragment of its pathway.

reaction | equation | compartment | EC | gene rule | PMID
ATP:pantothenate 4'-phosphotransferase | ATP + PAN <-> ADP + H+ + 4-phosphopantothenate | cytosol_0 | 2.7.1.33 | kb|g.1551.peg.3182 | -
4 Phosphopantothenate L cysteine ligase | CTP + L-Cysteine + 4-phosphopantothenate -> PPi + CMP + 2 H+ + (R)-4'-Phosphopantothenoyl-L-cysteine | cytosol_0 | 6.3.2.5 | kb|g.1551.peg.3068 | -
N-[(R)-4'-Phosphopantothenoyl]-L-cysteine carboxy-lyase | H+ + (R)-4'-Phosphopantothenoyl-L-cysteine -> CO2 + Phosphopantetheine | cytosol_0 | 4.1.1.36 | (kb|g.1551.peg.3068) and (kb|g.1551.peg.3068) | -
ATP:pantetheine-4'-phosphate adenylyltransferase | ATP + Phosphopantetheine <-> PPi + Dephospho-CoA | cytosol_0 | 2.7.7.3 | ((kb|g.1551.peg.5630)) or ((kb|g.1551.peg.5398)) | -
ATP:dephospho-CoA 3'-phosphotransferase | ATP + Dephospho-CoA -> ADP + CoA + H+ | cytosol_0 | 2.7.1.24 | kb|g.1551.peg.2240 | -
4 Phosphopantothenate L cysteine ligase | ATP + L-Cysteine + 4-phosphopantothenate -> PPi + AMP + 2 H+ + (R)-4'-Phosphopantothenoyl-L-cysteine | cytosol_0 | 6.3.2.5, 6.3.2.51 | kb|g.1551.peg.3068 | -
Pantoate NADP 2 oxidoreductase | NADP + Pantoate <-> NADPH + H+ + 2-Dehydropantoate | cytosol_0 | 1.1.1.169 | kb|g.1551.peg.5227 | -
5 10 Methylenetetrahydrofolate 3 methyl 2 oxobutanoate hydroxymethyltransferase | H2O + 3-Methyl-2-oxobutanoate + 5-10-Methylenetetrahydrofolate <-> Tetrahydrofolate + 2-Dehydropantoate | cytosol_0 | 2.1.2.11 | ((kb|g.1551.peg.4496)) or ((kb|g.1551.peg.5199)) | -
2,3-Dihydroxy-3-methylbutanoate:NADP+ oxidoreductase (isomerizing) | NADPH + H+ + ALCTT <-> NADP + 2,3-Dihydroxy-isovalerate | cytosol_0 | 1.1.1.86 | ((kb|g.1551.peg.5227)) or ((kb|g.1551.peg.5227)) | -
2,3-Dihydroxy-3-methylbutanoate hydro-lyase | 2,3-Dihydroxy-isovalerate -> H2O + 3-Methyl-2-oxobutanoate | cytosol_0 | 4.2.1.9 | kb|g.1551.peg.1900 | -
CoA:apo-[acyl-carrier-protein] pantetheinephosphotransferase | CoA + apo-ACP -> ACP + Adenosine 3-5-bisphosphate | cytosol_0 | 2.7.8.-, 2.7.8.7 | unknown gene | -

Subsystem: Pantothenate and CoA biosynthesis